AGORA2 Blautia nov ERR2221370: Purine catabolism
Organism: Blautia nov ERR2221370
10 reactions and 8 genes.

1. 5aizc decarboxylase (5AIZCDC), EC 4.1.1.21
   5-amino-1-(5-phospho-D-ribosyl)imidazole-4-carboxylate + proton → 5-amino-1-(5-phospho-D-ribosyl)imidazole + Carbon dioxide  (cytosol)
   Genes: (unknown gene and ERR2221370.contigs.RAST.CDS.1398) or ERR2221370.contigs.RAST.CDS.1398
   MetaNetX MNXR81638

2. Adenosine Deaminase (ADA), EC 3.5.4.4
   Adenosine + Water + proton → Inosine + Ammonium  (cytosol)
   Genes: ERR2221370.contigs.RAST.CDS.750
   Rhea 24411; KEGG R01560; MetaNetX MNXR95432

3. Purine-Nucleoside Phosphorylase (Inosine) (PUNP5), EC 2.4.2.1, 2.4.2.15
   Inosine + hydrogenphosphate ⇌ Hypoxanthine + alpha-D-Ribose 1-phosphate  (cytosol)
   Genes: ERR2221370.contigs.RAST.CDS.2283
   Rhea 27649; KEGG R01863; MetaNetX MNXR103347

4. Purine-Nucleoside Phosphorylase (Deoxyinosine) (PUNP6), EC 2.4.2.1, 2.4.2.4
   Deoxyinosine + hydrogenphosphate ⇌ 2-Deoxy-D-ribose 1-phosphate + Hypoxanthine  (cytosol)
   Genes: ERR2221370.contigs.RAST.CDS.2283
   Rhea 27753; KEGG R02748; MetaNetX MNXR103348

5. Purine-Nucleoside Phosphorylase (Deoxyadenosine) (PUNP2), EC 2.4.2.1
   2-deoxyadenosine + hydrogenphosphate ⇌ 2-Deoxy-D-ribose 1-phosphate + Adenine  (cytosol)
   Genes: ERR2221370.contigs.RAST.CDS.2283
   Rhea 27745; KEGG R02557; MetaNetX MNXR103344

6. Purine-Nucleoside Phosphorylase (Deoxyguanosine) (PUNP4), EC 2.4.2.1, 2.4.2.4
   Deoxyguanosine + hydrogenphosphate ⇌ 2-Deoxy-D-ribose 1-phosphate + Guanine  (cytosol)
   Genes: ERR2221370.contigs.RAST.CDS.2283
   Rhea 27741; KEGG R01969; MetaNetX MNXR103346

7. Guanine Deaminase (GUAD), EC 3.5.4.3
   Guanine + Water + proton → Ammonium + Xanthine  (cytosol)
   Genes: ERR2221370.contigs.RAST.CDS.1270
   Rhea 14668; KEGG R01676; MetaNetX MNXR100464

8. xanthine phosphoribosyltransferase (XPPT), EC 2.4.2.22, 2.4.2.8
   5-Phospho-alpha-D-ribose 1-diphosphate + Xanthine → Diphosphate + Xanthosine 5-phosphate  (cytosol)
   Genes: ERR2221370.contigs.RAST.CDS.1077 or ERR2221370.contigs.RAST.CDS.1495
   KEGG R02142; MetaNetX MNXR105243

9. Xanthine:NAD+ Oxidoreductase (r0502), EC 1.17.1.4
   Water + Nicotinamide adenine dinucleotide + Xanthine → proton + Nicotinamide adenine dinucleotide - reduced + Urate  (cytosol)
   Genes: ERR2221370.contigs.RAST.CDS.316 and ERR2221370.contigs.RAST.CDS.316 and ERR2221370.contigs.RAST.CDS.3004
   MetaNetX MNXR5348

10. Purine-Nucleoside Phosphorylase (Guanosine) (PUNP3), EC 2.4.2.1, 2.4.2.15
   Guanosine + hydrogenphosphate ⇌ Guanine + alpha-D-Ribose 1-phosphate  (cytosol)
   Genes: ERR2221370.contigs.RAST.CDS.2283
   Rhea 13236; KEGG R02147; MetaNetX MNXR103345